A KEGG organism pathway
Organism: Burkholderiales bacterium GJ-E10 (Prokaryotes > Bacteria > Betaproteobacteria > unclassified Burkholderiales)
Derived from the reference map by orthology, which does not show that the pathway is active here.
Only part of this genome's gene assignments is listed here.

[Reactions]
Chloroacetic acid => Glycolate. Chloroacetic acid + H2O <=> Glycolate + Hydrochloric acid (R05287, EC 3.8.1.2). Catalysed by 2-haloacid dehalogenase: E1O_18910, E1O_28020.
Acetylene => Ethylene. Acetylene + Reduced ferredoxin + 2 H+ + ATP + H2O <=> Ethylene + Oxidized ferredoxin + ADP + Orthophosphate (R05496, EC 1.18.6.1). Catalysed by nitrogenase molybdenum-iron protein alpha chain: E1O_13730; nitrogenase iron protein NifH: E1O_13740; nitrogenase molybdenum-iron protein beta chain: E1O_13720.

The pathway described above: Chloroalkane and chloroalkene degradation - Burkholderiales bacterium GJ-E10
KEGG pathway bbag00625
Class: Metabolism > Xenobiotics biodegradation and metabolism
